Peptide metabolism in Bacillus cereus VD045
Subsystem of AGORA2 Bacillus cereus VD045, a genome-scale metabolic model of Bacillus cereus VD045, version 2.01. It holds 19 reactions and 10 genes.

1. alpha-amino acid:NAD+ oxidoreductase (deaminating)
   alpha-Amino acid + H2O + NAD+ <=> 2-Oxocarboxylate + NADH + Ammonium  (cytosol)
   Genes: WP_000171355.1 or IIE_RS03985

2. Hydrolysis of L-alanyl-L-aspartate, EC 3.4.11.23
   L-alanyl-L-aspartate + H2O <=> L-alanine + L-aspartate  (cytosol)
   Genes: (IIE_RS30320 or WP_000022485.1 or IIE_RS16980 or IIE_RS23320) or IIE_RS21275 or (IIE_RS05815 or IIE_RS03805) or IIE_RS12615
   MetaNetX MNXR63966

3. Hydrolysis of L-alanyl-L-glutamine, EC 3.4.11.23
   L-alanyl-L-glutamine + H2O <=> L-alanine + L-glutamine  (cytosol)
   Genes: (IIE_RS23320 or WP_000022485.1 or IIE_RS16980 or IIE_RS30320) or IIE_RS21275 or (IIE_RS03805 or IIE_RS05815) or IIE_RS12615
   MetaNetX MNXR63967

4. Hydrolysis of L-alanyl-L-glutamate, EC 3.4.11.23
   L-alanyl-L-glutamate + H2O <=> L-alanine + L-glutamate  (cytosol)
   Genes: (IIE_RS30320 or IIE_RS23320 or WP_000022485.1 or IIE_RS16980) or IIE_RS21275 or (IIE_RS05815 or IIE_RS03805) or IIE_RS12615
   MetaNetX MNXR46338

5. Hydrolysis of L-alanylglycine, EC 3.4.11.23
   L-alanylglycine + H2O <=> L-alanine + Glycine  (cytosol)
   Genes: (IIE_RS30320 or WP_000022485.1 or IIE_RS16980 or IIE_RS23320) or IIE_RS21275 or (IIE_RS05815 or IIE_RS03805) or IIE_RS12615
   MetaNetX MNXR63968

6. Hydrolysis of L-alanyl-L-histidine, EC 3.4.11.23
   L-alanyl-L-histidine + H2O <=> L-alanine + L-histidine  (cytosol)
   Genes: (IIE_RS30320 or IIE_RS23320 or IIE_RS16980 or WP_000022485.1) or IIE_RS21275 or (IIE_RS05815 or IIE_RS03805) or IIE_RS12615
   MetaNetX MNXR63969

7. Hydrolysis of L-alanyl-L-leucine, EC 3.4.11.23
   L-alanyl-L-leucine + H2O <=> L-alanine + L-leucine  (cytosol)
   Genes: (IIE_RS23320 or IIE_RS16980 or WP_000022485.1 or IIE_RS30320) or IIE_RS21275 or (IIE_RS05815 or IIE_RS03805) or IIE_RS12615
   MetaNetX MNXR14387

8. Hydrolysis of L-alanyl-L-threonine, EC 3.4.11.23
   L-alanyl-L-threonine + H2O <=> L-alanine + L-threonine  (cytosol)
   Genes: (IIE_RS16980 or WP_000022485.1 or IIE_RS23320 or IIE_RS30320) or IIE_RS21275 or (IIE_RS03805 or IIE_RS05815) or IIE_RS12615
   MetaNetX MNXR80879

9. Hydrolysis of L-methionyl-L-alanine, EC 3.4.11.23
   H2O + L-methionyl-L-alanine <=> L-alanine + L-methionine  (cytosol)
   Genes: (IIE_RS30320 or IIE_RS23320 or WP_000022485.1 or IIE_RS16980) or IIE_RS21275 or (IIE_RS03805 or IIE_RS05815) or IIE_RS12615
   MetaNetX MNXR80876

10. Hydrolysis of Glycyl-L-methionine, EC 3.4.11.23
   Glycyl-L-methionine + H2O <=> Glycine + L-methionine  (cytosol)
   Genes: (WP_000022485.1 or IIE_RS16980 or IIE_RS23320 or IIE_RS30320) or IIE_RS21275 or (IIE_RS05815 or IIE_RS03805) or IIE_RS12615
   MetaNetX MNXR63965

11. Hydrolysis of Glycyl-L-asparagine, EC 3.4.11.23
   Glycyl-L-asparagine + H2O <=> L-asparagine + Glycine  (cytosol)
   Genes: (IIE_RS30320 or IIE_RS23320 or WP_000022485.1 or IIE_RS16980) or IIE_RS21275 or (IIE_RS05815 or IIE_RS03805) or IIE_RS12615
   MetaNetX MNXR63971

12. Hydrolysis of Glycyl-L-aspartate, EC 3.4.11.23
   Glycyl-L-aspartate + H2O <=> L-aspartate + Glycine  (cytosol)
   Genes: (IIE_RS30320 or IIE_RS16980 or WP_000022485.1 or IIE_RS23320) or IIE_RS21275 or (IIE_RS05815 or IIE_RS03805) or IIE_RS12615
   MetaNetX MNXR63975

13. Hydrolysis of Glycyl-L-glutamine, EC 3.4.11.23
   Glycyl-L-glutamine + H2O <=> L-glutamine + Glycine  (cytosol)
   Genes: (IIE_RS30320 or WP_000022485.1 or IIE_RS16980 or IIE_RS23320) or IIE_RS21275 or (IIE_RS05815 or IIE_RS03805) or IIE_RS12615
   MetaNetX MNXR63972

14. Hydrolysis of Glycyl-L-glutamate, EC 3.4.11.23
   Glycyl-L-glutamate + H2O <=> L-glutamate + Glycine  (cytosol)
   Genes: (IIE_RS30320 or WP_000022485.1 or IIE_RS16980 or IIE_RS23320) or IIE_RS21275 or (IIE_RS03805 or IIE_RS05815) or IIE_RS12615
   MetaNetX MNXR63973

15. Hydrolysis of Glycylleucine, EC 3.4.11.2
   Glycylleucine + H2O <=> Glycine + L-leucine  (cytosol)
   Genes: (IIE_RS23320 or WP_000022485.1 or IIE_RS16980 or IIE_RS30320) or IIE_RS21275 or (IIE_RS05815 or IIE_RS03805) or IIE_RS12615
   MetaNetX MNXR100349

16. Hydrolysis of Glycylphenylalanine, EC 3.4.11.2
   Glycylphenylalanine + H2O <=> Glycine + L-phenylalanine  (cytosol)
   Genes: (IIE_RS30320 or IIE_RS16980 or WP_000022485.1 or IIE_RS23320) or IIE_RS21275 or (IIE_RS05815 or IIE_RS03805) or IIE_RS12615
   MetaNetX MNXR100357

17. Hydrolysis of Prolylglycine, EC 3.4.13.18
   Glycylproline + H2O <=> Glycine + L-proline  (cytosol)
   Genes: (IIE_RS30320 or IIE_RS23320 or IIE_RS16980 or WP_000022485.1) or IIE_RS21275 or (IIE_RS03805 or IIE_RS05815) or IIE_RS12615
   MetaNetX MNXR100360

18. Hydrolysis of Glycyl-L-tyrosine, EC 3.4.11.23
   Glycyl-L-tyrosine + H2O <=> Glycine + L-tyrosine  (cytosol)
   Genes: (WP_000022485.1 or IIE_RS16980 or IIE_RS23320 or IIE_RS30320) or IIE_RS21275 or (IIE_RS03805 or IIE_RS05815) or IIE_RS12615
   MetaNetX MNXR29607

19. Gly-Cys aminopeptidase
   Gly-Cys + H2O => L-cysteine + Glycine  (cytosol)
   Genes: (WP_000022485.1 or IIE_RS16980 or IIE_RS23320 or IIE_RS30320) or IIE_RS21275 or (IIE_RS03805 or IIE_RS05815) or IIE_RS12615
   MetaNetX MNXR29604